Amino sugar and nucleotide sugar metabolism in Megamonas hypermegale ART12/1
Subsystem of 657316.3 (emmamglass/PATHGENN), a genome-scale metabolic model of Megamonas hypermegale ART12/1. It holds 20 reactions and 21 genes.
The model file names no subsystems; reactions are grouped by the subsystem or pathway that their identifiers have in BiGG, VMH, KEGG or MetaCyc, so a group may be only a fragment of its pathway.
The model names genes by KEGG entries, such as fgg:FSB75_00750. These are probably homologs, not this organism's own genes.

- Chitobiose + H2O <=> 2 N-Acetyl-beta-D-glucosamine in the cytosol. chitobiose N-acetylglucosaminohydrolase (EC 3.2.1.52), encoded by fgg:FSB75_00750 or abra:BN85314460 or mhg:MHY_19540 or aaxa:NCTC10138_00181 or gdj:Gdia_1396.
- N-Acetyl-beta-D-glucosamine + Protein N-pros-phosphohistidine <=> N-Acetyl-D-glucosamine 6-phosphate + Protein histidine in the cytosol. Protein-N(pai)-phosphohistidine:sugar N(pai)-phosphotransferase (EC 2.7.1.69), encoded by mhg:MHY_21340.
- N-Acetyl-D-glucosamine 6-phosphate <=> N-Acetylmannosamine 6-phosphate in the cytosol. N-Acetyl-D-glucosamine 6-phosphate 2-epimerase (EC 5.1.3.9), encoded by mfun:GXM21_10690.
- 2-acetamido-3-O-[(1R)-1-carboxylatoethyl]-2-deoxy-6-O-phosphonato-beta-D-glucopyranose + H2O <=> D-Lactate + N-Acetyl-D-glucosamine 6-phosphate in the cytosol. N-Acetylmuramate 6-Phosphate Hydro-Lyase (N-Acetyl-D-Glucosamine 6-Phosphate Forming) (EC 4.2.1.126), encoded by mhg:MHY_15740.
- H2O + N-Acetyl-D-glucosamine 6-phosphate <=> Acetate + D-Glucosamine phosphate in the cytosol. N-Acetyl-D-glucosamine-6-phosphate amidohydrolase (EC 3.5.1.25), encoded by bdo:EL88_15580.
- H2O + D-Glucosamine phosphate <=> NH3 + 6-O-phosphonato-beta-D-fructofuranose in the cytosol. D-Glucosamine-6-Phosphate Aminohydrolase (Ketol Isomerizing) (EC 3.5.99.6), encoded by mhg:MHY_00900.
- D-Glucosamine phosphate <=> D-Glucosamine1-phosphate in the cytosol. Phosphoglucosamine Mutase (EC 5.4.2.10), encoded by mhg:MHY_16780.
- Acetyl-CoA + D-Glucosamine1-phosphate => CoA + H+ + N-Acetyl-D-glucosamine1-phosphate in the cytosol. Glucosamine-1-Phosphate N-Acetyltransferase (EC 2.3.1.157), encoded by mfun:GXM21_12015.
- UTP + N-Acetyl-D-glucosamine1-phosphate <=> UDP-N-acetylglucosamine + PPi in the cytosol. Udp-N-Acetylglucosamine Diphosphorylase (EC 2.7.7.23), encoded by mfun:GXM21_12015.
- UDP-N-acetylglucosamine <=> UDP-N-acetyl-D-mannosamine in the cytosol. UDP-N-acetyl-D-glucosamine 2-epimerase (EC 5.1.3.14), encoded by mhg:MHY_07010.
- UDP-N-acetylglucosamine + Phosphoenolpyruvate => UDP-N-acetylglucosamine enolpyruvate + Phosphate in the cytosol. Phosphoenolpyruvate:Udp-N-Acetyl-D-Glucosamine 1-Carboxyvinyl-Transferase (EC 2.5.1.7), encoded by mfun:GXM21_00100.
- UDP-MurNAc + NADP <=> UDP-N-acetylglucosamine enolpyruvate + NADPH + H+ in the cytosol. UDP-N-acetylmuramate:NADP+ oxidoreductase (EC 1.1.1.158, 1.3.1.98), encoded by mhg:MHY_03720.
- UDP-MurNAc + NAD <=> NADH + H+ + UDP-N-acetylglucosamine enolpyruvate in the cytosol. UDP-N-acetylmuramate:NADP+ oxidoreductase (EC 1.1.1.158, 1.3.1.98), encoded by mhg:MHY_03720.
- GLUM + ATP <=> ADP + H+ + D-Glucosamine phosphate in the cytosol. Atp:D-Glucosamine 6-Phosphotransferase (EC 2.7.1.1, 2.7.1.8), encoded by mhg:MHY_04720.
- N-Acetylmuramate + Protein N-pros-phosphohistidine <=> Protein histidine + 2-acetamido-3-O-[(1R)-1-carboxylatoethyl]-2-deoxy-6-O-phosphonato-beta-D-glucopyranose in the cytosol. Protein-N(pai)-phosphohistidine:sugar N(pai)-phosphotransferase (EC 2.7.1.69), encoded by mhg:MHY_23680.
- NAD + UDPglucuronate => UDP-L-Ara4O + NADH + CO2 in the cytosol. rxn07473 (EC 1.1.1.305), encoded by mhg:MHY_04000.
- L-Glutamate + UDP-L-Ara4O <=> UDP-L-Ara4N + 2-Oxoglutarate in the cytosol. rxn07474 (EC 2.6.1.87, 2.6.1.92), encoded by mhg:MHY_03950.
- UDP-L-Ara4N + 10-Formyltetrahydrofolate <=> UDP-L-Ara4FN + H+ + Tetrahydrofolate in the cytosol. rxn07475 (EC 2.1.2.13), encoded by mhg:MHY_04000.
- UDP-L-Ara4FN + H+ + Undecaprenylphosphate <=> Undecaprenyl phosphate alpha-L-Ara4FN + UDP in the cytosol. Udp-4-Deoxy-4-Formamido-L-Arabinose:Undecaprenyl-Phosphate 4-Deoxy-4-Formamido-L-Arabinosyltransferase (EC 2.4.2.-, 2.7.8.30), encoded by mhg:MHY_03960.
- 5-acetamido-3,5-dideoxy-D-glycero-beta-D-galacto-non-2-ulopyranosonate <=> N-Acetyl-D-mannosamine + Pyruvate in the cytosol. N-Acetylneuraminate pyruvate-lyase (N-acetyl-D-mannosamine-forming) (EC 4.1.3.3), encoded by mfun:GXM21_10685.